beta-Lactam resistance - Helicobacter pylori 52
KEGG pathway hpz01501
Organism: Helicobacter pylori 52 (Prokaryotes > Bacteria > Campylobacterota > Helicobacter)
Projected from a reference pathway through KEGG orthologs, so not all of it need apply to this organism.
Class: Human Diseases > Drug resistance: antimicrobial

## Interactions and regulation (reference wiring, genes placed by orthology)
beta-Lactam antibiotics inhibits HPKB_0746 [mrcA], HPKB_1488 [mrdA], HPKB_1479 [ftsI] and the complex of HPKB_0735 [acrB] + HPKB_0736 [acrA].

## Genes
HPKB_0736: membrane fusion protein, multidrug efflux system [K03585]
HPKB_1479: cell division protein [K03587; EC 3.4.16.4]
HPKB_0746: penicillin-binding protein 1A [K05366; EC 2.4.99.28, 3.4.16.4]
HPKB_1488: penicillin-binding protein 2 (pbp2) [K05515; EC 3.4.16.4]
HPKB_0735: multidrug efflux pump [K18138]
